agita_genomic (mishakula-group/Dechloromonas_agitata_GSM): L-cysteine biosynthesis III (from L-homocysteine)
Organism: an organism or community that the file does not name
6 reactions and 4 genes.

- H2O-c0 + Cystathionine => NH3-c0 + 2-Oxobutyrate-c0 + L-Cysteine-c0 in the cytosol. L-cystathionine cysteine-lyase (deaminating; 2-oxobutanoate-forming) (EC 4.4.1.1, 4.2.1.15), encoded by NZ_KI912532_1_3148521_3149789 or NZ_KI912532_1_89936_88902.
- H2O-c0 + Selenomethionine-c0 <=> NH3-c0 + 2-Oxobutyrate-c0 + Methaneselenol in the cytosol. Selenomethionine methanethiol-lyase (deaminating) (EC 4.4.1.11), encoded by NZ_KI912532_1_3148536_3149792 or NZ_KI912532_1_89936_88902. KEGG R04770; MetaNetX MNXR109104.
- H2O-c0 + Selenocystathionine-c0 <=> NH3-c0 + 2-Oxobutyrate-c0 + Selenocysteine-c0 in the cytosol. Selenocystathionine Lysteine-lyase (deaminating) (EC 4.4.1.1, 4.2.1.15), encoded by NZ_KI912532_1_3148521_3149789 or NZ_KI912532_1_89936_88902. KEGG R04930; MetaNetX MNXR104315.
- H2O-c0 + L-Cystine-c0 <=> Pyruvate-c0 + NH3-c0 + Thiocysteine-c0 in the cytosol. L-Cystine L-Cysteine-lyase (deaminating) (EC 4.4.1.13, 4.4.1.6, 4.4.1.8), encoded by NZ_KI912532_1_3148521_3149789 or NZ_KI912532_1_89963_88911. KEGG R02408; MetaNetX MNXR96943.
- H2O-c0 + L-Cysteine-c0 => H+-c0 + Pyruvate-c0 + NH3-c0 + H2S-c0 in the cytosol. L-Cysteine hydrogen-sulfide-lyase (deaminating; pyruvate-forming) (EC 4.4.1.13, 4.4.1.6, 4.4.1.8), encoded by NZ_KI912532_1_3148521_3149789 or NZ_KI912532_1_89963_88911. KEGG R00782; MetaNetX MNXR96994.
- H2O-c0 + 2-Aminobut-2-enoate => NH3-c0 + 2-Oxobutyrate-c0 in the cytosol. 2-Aminobut-2-enoate aminohydrolase (spontaneous) (EC 4.4.1.2), encoded by NZ_KI912532_1_3148536_3149792 or NZ_KI912532_1_89936_88902. KEGG R08637; MetaNetX MNXR112157.